One subsystem of E_lenta (behzadk/ParaGEM), a genome-scale metabolic model of an organism or community that the file does not name: 11 reactions and 5 genes.
The model file names no subsystems; reactions are grouped by the subsystem or pathway that their identifiers have in BiGG, VMH, KEGG or MetaCyc, so a group may be only a fragment of its pathway.

reaction | equation | compartment | EC | gene rule | PMID
Adenosylhomocysteinase | S-Adenosyl-L-homocysteine + H2O ⇌ Adenosine + L-Homocysteine | cytosol | 3.3.1.1 | ACV55179_1 | -
Methionine synthase | 5-Methyltetrahydrofolate + L-Homocysteine → H+ + L-Methionine + 5,6,7,8-Tetrahydrofolate | cytosol | 2.1.1.13 | - | -
Methionine adenosyltransferase | ATP + H2O + L-Methionine → S-Adenosyl-L-methionine + Phosphate + Diphosphate | cytosol | 2.5.1.6 | ACV55275_1 | -
Methionine oxidation (spontaneous) | Hydrogen peroxide + L-Methionine → H2O + L-Methionine Sulfoxide | cytosol | - | none (spontaneous) | -
L-methionine-S-oxide reductase | L-Methionine Sulfoxide + Reduced thioredoxin → H2O + L-Methionine + Oxidized thioredoxin | cytosol | 1.8.4.14 | ACV55857_1 | -
Methionine oxidation 2 (spontaneous) | Hydrogen peroxide + L-Methionine → H2O + L-methionine-R-sulfoxide | cytosol | - | none (spontaneous) | -
L-methionine-R-sulfoxide reductase | L-methionine-R-sulfoxide + Reduced thioredoxin → H2O + L-Methionine + Oxidized thioredoxin | cytosol | 1.8.4.14 | ACV55857_1 | -
Homoserine O trans acetylase | Acetyl-CoA + L-Homoserine ⇌ CoA + O Acetyl L homoserine | cytosol | 2.3.1.31 | ACV54285_1 | -
O acetylhomoserine  thiol  lyase | Hydrogen sulfide + O Acetyl L homoserine → Acetate + H+ + L-Homocysteine | cytosol | 2.5.1.49 | ACV54286_1 | -
Homoserine O-succinyltransferase | L-Homoserine + Succinyl-CoA → CoA + O-Succinyl-L-homoserine | cytosol | 2.3.1.46 | ACV54285_1 | -
O-succinylhomoserine lyase (H2S) | Hydrogen sulfide + O-Succinyl-L-homoserine → H+ + L-Homocysteine + Succinate | cytosol | 2.5.1.48 | - | -

Subsystem: Methionine Metabolism